Valine, leucine and isoleucine biosynthesis in an organism or community that the file does not name
Subsystem of bin19.mdl (vicru93/Community-scale-metabolic-modelling-in-AD), a genome-scale metabolic model of an organism or community that the file does not name. It holds 13 reactions and 14 genes.
The model file names no subsystems; reactions are grouped by the subsystem or pathway that their identifiers have in BiGG, VMH, KEGG or MetaCyc, so a group may be only a fragment of its pathway.

1. (R)-2,3-Dihydroxy-3-methylpentanoate:NADP+ oxidoreductase (isomerizing) (rxn03435_c0), EC 1.1.1.86
   NADP + 2,3-Dihydroxy-3-methylvalerate <-> NADPH + H+ + (R)-3-Hydroxy-3-methyl-2-oxopentanoate  (cytosol)
   Genes: bin19.fa_assembly.RAST.CDS.303 or (bin19.fa_assembly.RAST.CDS.303_mRNA and bin19.fa_assembly.RAST.CDS.303)
   KEGG R05068; MetaNetX MNXR134506, MNXR100905

2. (S)-2-Aceto-2-hydroxybutanoate:NADP+ oxidoreductase (isomerizing) (rxn03436_c0), EC 5.4.99.3, 1.1.1.86
   2-Aceto-2-hydroxybutanoate <-> (R)-3-Hydroxy-3-methyl-2-oxopentanoate  (cytosol)
   Genes: bin19.fa_assembly.RAST.CDS.303 or (bin19.fa_assembly.RAST.CDS.303_mRNA and bin19.fa_assembly.RAST.CDS.303)
   Rhea 25407; KEGG R05069; MetaNetX MNXR100903, MNXR134507

3. 3-Isopropylmalate hydro-lyase (rxn02811_c0), EC 4.2.1.33
   3-Isopropylmalate <-> H2O + 2-Isopropylmaleate  (cytosol)
   Genes: bin19.fa_assembly.RAST.CDS.710_mRNA and bin19.fa_assembly.RAST.CDS.711_mRNA and bin19.fa_assembly.RAST.CDS.710 and bin19.fa_assembly.RAST.CDS.711
   Rhea 10678; KEGG R04001; MetaNetX MNXR141683, MNXR100827

4. 2-Isopropylmalate hydro-lyase (rxn02789_c0), EC 4.2.1.33
   2-Isopropylmalate <-> H2O + 2-Isopropylmaleate  (cytosol)
   Genes: (bin19.fa_assembly.RAST.CDS.710_mRNA and bin19.fa_assembly.RAST.CDS.710) or (bin19.fa_assembly.RAST.CDS.711 and bin19.fa_assembly.RAST.CDS.711_mRNA)
   Rhea 16296; KEGG R03968; MetaNetX MNXR132709, MNXR100826

5. 3-Isopropylmalate:NAD+ oxidoreductase (rxn03062_c0), EC 1.1.1.85
   NAD + 3-Isopropylmalate <-> NADH + H+ + 2-isopropyl-3-oxosuccinate  (cytosol)
   Genes: bin19.fa_assembly.RAST.CDS.709_mRNA and bin19.fa_assembly.RAST.CDS.709
   Rhea 10895; KEGG R04426; MetaNetX MNXR100878, MNXR142034

6. 2-Oxo-4-methyl-3-carboxypentanoate decarboxylation (rxn01208_c0)
   H+ + 2-isopropyl-3-oxosuccinate -> CO2 + 4MOP  (cytosol)
   Rhea 25081, 25079; KEGG R01652; MetaNetX MNXR102180

7. (R)-2,3-Dihydroxy-3-methylpentanoate hydro-lyase (rxn03437_c0), EC 4.2.1.9
   2,3-Dihydroxy-3-methylvalerate -> H2O + 3MOP  (cytosol)
   Genes: bin19.fa_assembly.RAST.CDS.301_mRNA and bin19.fa_assembly.RAST.CDS.301
   Rhea 27695, 27697; KEGG R05070; MetaNetX MNXR97359, MNXR134508

8. (2R,3S)-3-methylmalate:NAD+ oxidoreductase (rxn00735_c0), EC 1.1.1.85
   NADH + CO2 + 2-Oxobutyrate <-> NAD + D-erythro-3-Methylmalate  (cytosol)
   Genes: bin19.fa_assembly.RAST.CDS.709_mRNA and bin19.fa_assembly.RAST.CDS.709
   Rhea 32718; KEGG R00994; MetaNetX MNXR106779

9. (R)-2,3-Dihydroxy-3-methylbutanoate:NADP+ oxidoreductase (isomerizing) (rxn03068_c0), EC 1.1.1.86
   NADP + 2,3-Dihydroxy-isovalerate <-> NADPH + H+ + 2-Oxo-3-hydroxyisovalerate  (cytosol)
   Genes: bin19.fa_assembly.RAST.CDS.303 or (bin19.fa_assembly.RAST.CDS.303_mRNA and bin19.fa_assembly.RAST.CDS.303)
   Rhea 31142; KEGG R04440; MetaNetX MNXR134439, MNXR100904

10. pyruvate:2-oxobutanoate acetaldehydetransferase (decarboxylating) (rxn08043_c0), EC 2.2.1.6
   Pyruvate + H+ + 2-Oxobutyrate -> CO2 + 2-Aceto-2-hydroxybutanoate  (cytosol)
   Genes: bin19.fa_assembly.RAST.CDS.302_mRNA and bin19.fa_assembly.RAST.CDS.302
   Rhea 27657, 27655; KEGG R08648; MetaNetX MNXR135723, MNXR95260

11. pyruvate:pyruvate acetaldehydetransferase (decarboxylating) (rxn15021_c0), EC 2.2.1.6, 4.1.3.18
   2 Pyruvate + H+ -> CO2 + (2S)-2-hydroxy-2-methyl-3-oxobutanoate  (cytosol)
   Genes: bin19.fa_assembly.RAST.CDS.302_mRNA and bin19.fa_assembly.RAST.CDS.302
   Rhea 25252; KEGG R00226; MetaNetX MNXR95271

12. (R)-2,3-Dihydroxy-3-methylbutanoate hydro-lyase (rxn15467_c0), EC 4.2.1.9
   (2R)-2,3-dihydroxy-3-methylbutanoate -> H2O + 3-Methyl-2-oxobutanoate  (cytosol)
   Genes: bin19.fa_assembly.RAST.CDS.301_mRNA and bin19.fa_assembly.RAST.CDS.301
   Rhea 24812; KEGG R04441; MetaNetX MNXR97358

13. acetyl-CoA:3-methyl-2-oxobutanoate C-acetyltransferase (thioester-hydrolysing, carboxymethyl-forming) (rxn00902_c0), EC 2.3.3.13, 4.1.3.12
   H2O + Acetyl-CoA + 3-Methyl-2-oxobutanoate -> CoA + H+ + 2-Isopropylmalate  (cytosol)
   Genes: bin19.fa_assembly.RAST.CDS.712_mRNA and bin19.fa_assembly.RAST.CDS.712
   Rhea 21525, 21527; KEGG R01213; MetaNetX MNXR132738, MNXR100879

Genes: bin19.fa_assembly.RAST.CDS.712_mRNA, bin19.fa_assembly.RAST.CDS.712, bin19.fa_assembly.RAST.CDS.303, bin19.fa_assembly.RAST.CDS.303_mRNA, bin19.fa_assembly.RAST.CDS.710_mRNA, bin19.fa_assembly.RAST.CDS.711_mRNA, bin19.fa_assembly.RAST.CDS.710, bin19.fa_assembly.RAST.CDS.711, bin19.fa_assembly.RAST.CDS.709_mRNA, bin19.fa_assembly.RAST.CDS.709, bin19.fa_assembly.RAST.CDS.301_mRNA, bin19.fa_assembly.RAST.CDS.301, bin19.fa_assembly.RAST.CDS.302_mRNA, bin19.fa_assembly.RAST.CDS.302